butanol and isobutanol biosynthesis (engineered) in an organism or community that the file does not name
Subsystem of miBC2022_Anaerotardibacter_muris_CLA_AA_M13-draft (thh32/MiMiC2), a genome-scale metabolic model of an organism or community that the file does not name. It holds 6 reactions and 7 genes.

reaction | equation | compartment | EC | gene rule | PMID
pyruvate:thiamin diphosphate acetaldehydetransferase (decarboxylating) | Pyruvate + H+ + TPP → CO2 + 2-Hydroxyethyl-ThPP | cytosol | 2.2.1.6, 4.1.3.18 | NODE_3_length_236490_cov_50.923722_39160_40842 | -
(2R,3S)-3-methylmalate:NAD+ oxidoreductase | NAD + D-erythro-3-Methylmalate → CO2 + NADH + 2-Oxobutyrate | cytosol | 1.1.1.85 | NODE_3_length_236490_cov_50.923722_65044_66069 | -
Glycerol:NAD+ oxidoreductase | NAD + Glycerol ⇌ H+ + NADH + D-Glyceraldehyde | cytosol | 1.1.1.21, 1.1.1.139 | NODE_1_length_475860_cov_74.251346_313470_314249 or NODE_1_length_475860_cov_74.251346_74431_75231 or NODE_1_length_475860_cov_74.251346_69775_70548 or NODE_9_length_81827_cov_67.621713_72438_73238 | -
Retinol:NAD+ oxidoreductase | NAD + Retinol ⇌ H+ + NADH + Retinal | cytosol | 1.1.1.105 | NODE_1_length_475860_cov_74.251346_80471_81286 | -
3-Isopropylmalate:NAD+ oxidoreductase | NAD + 3-Isopropylmalate ⇌ H+ + NADH + 2-isopropyl-3-oxosuccinate | cytosol | 1.1.1.85 | NODE_3_length_236490_cov_50.923722_65044_66069 | -
3-isopropylmalate dehydrogenase | NAD + 3-Isopropylmalate → CO2 + NADH + 4MOP | cytosol | 1.1.1.85 | NODE_3_length_236490_cov_50.923722_65044_66069 | -